# Ubiquinone and other terpenoid-quinone biosynthesis - Tardiphaga sp. vice154
KEGG pathway tarv00130
Organism: Tardiphaga sp. vice154 (Prokaryotes > Bacteria > Alphaproteobacteria > Tardiphaga)
Projected from a reference pathway through KEGG orthologs, so not all of it need apply to this organism.
Only part of this genome's gene assignments is listed here.
Class: Metabolism > Metabolism of cofactors and vitamins

[Reactions]
* 2-Methoxy-6-all-trans-polyprenyl-1,4-benzoquinol => 5-Methoxy-2-methyl-3-(all-trans-polyprenyl)benzene-1,4-diol. S-Adenosyl-L-methionine + 2-Methoxy-6-all-trans-polyprenyl-1,4-benzoquinol <=> S-Adenosyl-L-homocysteine + 5-Methoxy-2-methyl-3-(all-trans-polyprenyl)benzene-1,4-diol (R09737, EC 2.1.1.201). Catalysed by demethylmenaquinone methyltransferase / 2-methoxy-6-polyprenyl-1,4-benzoquinol methylase: ubiE (FIU28_00755).
* Demethylmenaquinol => Menaquinol. Demethylmenaquinol + S-Adenosyl-L-methionine <=> Menaquinol + S-Adenosyl-L-homocysteine (R09736, EC 2.1.1.163). Catalysed by demethylmenaquinone methyltransferase / 2-methoxy-6-polyprenyl-1,4-benzoquinol methylase: ubiE.
* 2-Polyprenyl-6-hydroxyphenol => 2-Polyprenyl-6-methoxyphenol. 2-Polyprenyl-6-hydroxyphenol + S-Adenosyl-L-methionine <=> 2-Polyprenyl-6-methoxyphenol + S-Adenosyl-L-homocysteine (R08769, EC 2.1.1.222). Catalysed by 2-polyprenyl-6-hydroxyphenyl methylase / 3-demethylubiquinone-9 3-methyltransferase: ubiG (FIU28_03360), ubiG (FIU28_07420).
* 3-Demethylubiquinol => Ubiquinol. S-Adenosyl-L-methionine + 3-Demethylubiquinol <=> S-Adenosyl-L-homocysteine + Ubiquinol (R12657, EC 2.1.1.64). Catalysed by 2-polyprenyl-6-hydroxyphenyl methylase / 3-demethylubiquinone-9 3-methyltransferase: ubiG.
* Phylloquinone => Phylloquinol. Phylloquinone + NADH + H+ <=> Phylloquinol + NAD+ (R03816, EC 1.6.5.2). Catalysed by NAD(P)H dehydrogenase (quinone): wrbA (FIU28_22700).
* Menaquinone => Menaquinol. Menaquinone + H+ + NADH <=> Menaquinol + NAD+ (R02964, EC 1.6.5.2). Catalysed by NAD(P)H dehydrogenase (quinone): wrbA.
* 2-Polyprenyl-6-methoxy-1,4-benzoquinone + S-Adenosyl-L-methionine <=> 2-Polyprenyl-3-methyl-6-methoxy-1,4-benzoquinone + S-Adenosyl-L-homocysteine (R08774). Catalysed by demethylmenaquinone methyltransferase / 2-methoxy-6-polyprenyl-1,4-benzoquinol methylase: ubiE.
